A KEGG organism pathway
Organism: Snodgrassella alvi (Prokaryotes > Bacteria > Betaproteobacteria > Snodgrassella)
The steps and any description are KEGG's general ones. This genome's genes are matched to them by orthology.
Only part of this genome's gene assignments is listed here. (part 4 of 5)

## Reaction sequence 59 (genes listed for only part of it)
2. 3-Methyl-2-oxobutanoic acid <=> 2-Dehydropantoate. 5,10-Methylenetetrahydrofolate + 3-Methyl-2-oxobutanoic acid + H2O <=> Tetrahydrofolate + 2-Dehydropantoate (R01226, EC 2.1.2.11). Catalysed by 3-methyl-2-oxobutanoate hydroxymethyltransferase: SALWKB2_0739.
3. 2-Dehydropantoate <=> (R)-Pantoate. Reaction R02472.
4. New starting compound: L-Aspartate <=> beta-Alanine. Reaction R00489.
5. (R)-Pantoate + beta-Alanine <=> Pantothenate. ATP + (R)-Pantoate + beta-Alanine <=> AMP + Diphosphate + Pantothenate (R02473, EC 6.3.2.1). Catalysed by pantoate--beta-alanine ligase: SALWKB2_0890.

## Reaction sequence 60 (genes listed for only part of it)
1. Sulfate <=> Adenylyl sulfate. ATP + Sulfate <=> Diphosphate + Adenylyl sulfate (R00529, EC 2.7.7.4). Catalysed by sulfate adenylyltransferase subunit 1: SALWKB2_2221; sulfate adenylyltransferase subunit 2: SALWKB2_2223.
2. Adenylyl sulfate <=> 3'-Phosphoadenylyl sulfate. Reaction R00509.
3. 3'-Phosphoadenylyl sulfate <=> Sulfite. Thioredoxin + 3'-Phosphoadenylyl sulfate <=> Thioredoxin disulfide + Sulfite + Adenosine 3',5'-bisphosphate (R02021, EC 1.8.4.8). Catalysed by phosphoadenosine phosphosulfate reductase: SALWKB2_2224.
4. Sulfite <=> Hydrogen sulfide. Hydrogen sulfide + 3 NADP+ + 3 H2O <=> Sulfite + 3 NADPH + 3 H+ (R00858, EC 1.8.1.2). Catalysed by sulfite reductase (NADPH) flavoprotein alpha-component: SALWKB2_2217; sulfite reductase (NADPH) hemoprotein beta-component: SALWKB2_0017.

## Reaction sequence 61 (genes listed for only part of it)
1. Pyruvate <=> (R)-2-Methylmalate. Reaction R07399.
2. (R)-2-Methylmalate <=> 2-Methylmaleate. (R)-2-Methylmalate <=> 2-Methylmaleate + H2O (R03896, EC 4.2.1.35). Catalysed by 3-isopropylmalate/(R)-2-methylmalate dehydratase large subunit: SALWKB2_1388; 3-isopropylmalate/(R)-2-methylmalate dehydratase small subunit: SALWKB2_1391.
3. 2-Methylmaleate <=> D-erythro-3-Methylmalate. 2-Methylmaleate + H2O <=> D-erythro-3-Methylmalate (R03898, EC 4.2.1.35). Catalysed by 3-isopropylmalate/(R)-2-methylmalate dehydratase large subunit: SALWKB2_1388; 3-isopropylmalate/(R)-2-methylmalate dehydratase small subunit: SALWKB2_1391.
4. D-erythro-3-Methylmalate <=> 2-Oxobutanoate. 2-Oxobutanoate + CO2 + NADH + H+ <=> D-erythro-3-Methylmalate + NAD+ (R00994, EC 1.1.1.85). Catalysed by 3-isopropylmalate dehydrogenase: SALWKB2_1392.

## Reaction sequence 62 (genes listed for only part of it)
1. L-Methionine <=> S-Adenosyl-L-methionine. Reaction R00177 (SALWKB2_0291), as in step 1 of reaction sequence 49.
2. S-Adenosyl-L-methionine <=> S-Adenosyl-L-homocysteine. Reaction R10404.
3. S-Adenosyl-L-homocysteine <=> S-Ribosyl-L-homocysteine. S-Adenosyl-L-homocysteine + H2O <=> S-Ribosyl-L-homocysteine + Adenine (R00194, EC 3.2.2.9). Catalysed by adenosylhomocysteine nucleosidase: SALWKB2_0874.
4. S-Ribosyl-L-homocysteine <=> L-Homocysteine. S-Ribosyl-L-homocysteine <=> (S)-4,5-Dihydroxypentane-2,3-dione + L-Homocysteine (R01291, EC 4.4.1.21). Catalysed by S-ribosylhomocysteine lyase: SALWKB2_0839.
5. L-Homocysteine <=> L-Cystathionine. Reaction R10305.
6. L-Cystathionine <=> L-Cysteine. Reaction R01001.

## Reaction sequence 63 (genes listed for only part of it)
1. 5-(2-Hydroxyethyl)-4-methylthiazole <=> 4-Methyl-5-(2-phosphooxyethyl)thiazole. Reaction R04448.
2. New starting compound: 4-Amino-5-hydroxymethyl-2-methylpyrimidine <=> 4-Amino-2-methyl-5-(phosphooxymethyl)pyrimidine. ATP + 4-Amino-5-hydroxymethyl-2-methylpyrimidine <=> ADP + 4-Amino-2-methyl-5-(phosphooxymethyl)pyrimidine (R03471, EC 2.7.1.49). Catalysed by hydroxymethylpyrimidine/phosphomethylpyrimidine kinase: SALWKB2_0740.
3. 4-Amino-2-methyl-5-(phosphooxymethyl)pyrimidine <=> 4-Amino-5-hydroxymethyl-2-methylpyrimidine diphosphate. Reaction R04509 (SALWKB2_0740), as in step 7 of reaction sequence 56.
4. 4-Amino-5-hydroxymethyl-2-methylpyrimidine diphosphate + 4-Methyl-5-(2-phosphooxyethyl)thiazole <=> Thiamin monophosphate. 4-Amino-5-hydroxymethyl-2-methylpyrimidine diphosphate + 4-Methyl-5-(2-phosphooxyethyl)thiazole <=> Diphosphate + Thiamin monophosphate (R03223, EC 2.5.1.3). Catalysed by thiamine-phosphate pyrophosphorylase: SALWKB2_1370.

## Reaction sequence 64 (genes listed for only part of it)
1. 3-Phospho-D-glycerate <=> 3-Phosphonooxypyruvate. Reaction R01513.
2. 3-Phosphonooxypyruvate <=> O-Phospho-L-serine. O-Phospho-L-serine + 2-Oxoglutarate <=> 3-Phosphonooxypyruvate + L-Glutamate (R04173, EC 2.6.1.52). Catalysed by phosphoserine aminotransferase: SALWKB2_0981.
3. O-Phospho-L-serine <=> L-Serine. O-Phospho-L-serine + H2O <=> L-Serine + Orthophosphate (R00582, EC 3.1.3.3). Catalysed by phosphoserine phosphatase: SALWKB2_0553.

## Reaction sequence 65 (genes listed for only part of it)
1. Dimethylallyl diphosphate + Isopentenyl diphosphate <=> Geranyl diphosphate. Dimethylallyl diphosphate + Isopentenyl diphosphate <=> Diphosphate + Geranyl diphosphate (R01658, EC 2.5.1.1). Catalysed by farnesyl diphosphate synthase: SALWKB2_2290.
2. Geranyl diphosphate + Isopentenyl diphosphate <=> trans,trans-Farnesyl diphosphate. Geranyl diphosphate + Isopentenyl diphosphate <=> Diphosphate + trans,trans-Farnesyl diphosphate (R02003, EC 2.5.1.10). Catalysed by farnesyl diphosphate synthase: SALWKB2_2290.
3. trans,trans-Farnesyl diphosphate + Isopentenyl diphosphate <=> Geranylgeranyl diphosphate. Reaction R02061.

## Reaction sequence 66 (genes listed for only part of it)
1. Triacylglycerol <=> 1,2-Diacyl-sn-glycerol. Triacylglycerol + H2O <=> 1,2-Diacyl-sn-glycerol + Fatty acid (R02250, EC 3.1.1.3). Catalysed by triacylglycerol lipase: SALWKB2_0134.
2. 1,2-Diacyl-sn-glycerol <=> 1-Acylglycerol. 1,2-Diacyl-sn-glycerol + H2O <=> 1-Acylglycerol + Fatty acid (R02687, EC 3.1.1.3). Catalysed by triacylglycerol lipase: SALWKB2_0134.
3. 1-Acylglycerol <=> Glycerol. Reaction R01351.

## Reaction sequence 67 (genes listed for only part of it)
1. alpha-D-Glucose <=> alpha-D-Glucose 6-phosphate. Reaction R01786 or R02189.
2. alpha-D-Glucose 6-phosphate <=> D-Glucose 1-phosphate. D-Glucose 1-phosphate <=> alpha-D-Glucose 6-phosphate (R00959, EC 5.4.2.2). Catalysed by phosphomannomutase / phosphoglucomutase: SALWKB2_1231.
3. D-Glucose 1-phosphate <=> UDP-glucose. UTP + D-Glucose 1-phosphate <=> Diphosphate + UDP-glucose (R00289, EC 2.7.7.9). Catalysed by UTP--glucose-1-phosphate uridylyltransferase: SALWKB2_1762, SALWKB2_1997.

## Reaction sequence 68 (genes listed for only part of it)
1. D-Galactose <=> alpha-D-Galactose (R10619, EC 5.1.3.3). Catalysed by aldose 1-epimerase: SALWKB2_0795.
2. alpha-D-Galactose <=> alpha-D-Galactose 1-phosphate. Reaction R01092.
3. alpha-D-Galactose 1-phosphate + UDP-glucose <=> UDP-alpha-D-galactose + D-Glucose 1-phosphate. Reaction R00955.
4. UDP-alpha-D-galactose <=> UDP-glucose. UDP-glucose <=> UDP-alpha-D-galactose (R00291, EC 5.1.3.2). Catalysed by UDP-glucose 4-epimerase: SALWKB2_2253.

## Reaction sequence 69 (genes listed for only part of it)
1. Nitrate <=> Nitrite. Nitrite + Acceptor + H2O <=> Nitrate + Reduced acceptor (R00798, EC 1.7.99.-). Catalysed by nitrate reductase / nitrite oxidoreductase, alpha subunit: SALWKB2_0900; nitrate reductase / nitrite oxidoreductase, beta subunit: SALWKB2_0901; nitrate reductase gamma subunit: SALWKB2_0903. Alternatively: Nitrate + Hydroquinone <=> Nitrite + Quinone + H2O (R09497, EC 1.7.5.1). Catalysed by nitrate reductase / nitrite oxidoreductase, alpha subunit: SALWKB2_0900; nitrate reductase / nitrite oxidoreductase, beta subunit: SALWKB2_0901; nitrate reductase gamma subunit: SALWKB2_0903.
2. Nitrite <=> Ammonia. Reaction R00787 or R05712.

## Reaction sequence 70 (genes listed for only part of it)
1. GMP <=> Guanosine. GMP + H2O <=> Guanosine + Orthophosphate (R01227, EC 3.1.3.5). Catalysed by 5'-nucleotidase: SALWKB2_2267; 5'/3'-nucleotidase: SALWKB2_0637.
2. Guanosine <=> Guanine. Guanosine + Orthophosphate <=> Guanine + alpha-D-Ribose 1-phosphate (R02147, EC 2.4.2.1). Catalysed by purine-nucleoside/S-methyl-5'-thioadenosine phosphorylase / adenosine deaminase: SALWKB2_0423.
3. Guanine <=> Xanthine. Reaction R01676.
4. Xanthine <=> Urate. Reaction R02103 or R02107.

## Reaction sequence 71 (genes listed for only part of it)
1. Sedoheptulose 7-phosphate <=> D-glycero-alpha-D-manno-Heptose 7-phosphate (R09769, EC 5.3.1.28). Catalysed by D-sedoheptulose 7-phosphate isomerase: SALWKB2_0584.
2. D-glycero-alpha-D-manno-Heptose 7-phosphate <=> D-glycero-alpha-D-manno-Heptose 1,7-bisphosphate. Reaction R09770.
3. D-glycero-alpha-D-manno-Heptose 1,7-bisphosphate <=> D-glycero-alpha-D-manno-Heptose 1-phosphate. D-glycero-alpha-D-manno-Heptose 1,7-bisphosphate + H2O <=> D-glycero-alpha-D-manno-Heptose 1-phosphate + Orthophosphate (R09771, EC 3.1.3.83). Catalysed by D-glycero-D-manno-heptose 1,7-bisphosphate phosphatase: D-glycero-D-manno-heptose (SALWKB2_0992).
4. D-glycero-alpha-D-manno-Heptose 1-phosphate <=> GDP-D-glycero-alpha-D-manno-heptose. Reaction R09772.

## Further reactions
3-Oxohexanoyl-CoA <=> Butanoyl-CoA + Acetyl-CoA. Acetyl-CoA + Butanoyl-CoA <=> CoA + 3-Oxohexanoyl-CoA (R01177, EC 2.3.1.9). Catalysed by acetyl-CoA C-acetyltransferase: SALWKB2_0337, SALWKB2_1752.
Acetoacetyl-CoA <=> Acetyl-CoA. 2 Acetyl-CoA <=> CoA + Acetoacetyl-CoA (R00238, EC 2.3.1.9). Catalysed by acetyl-CoA C-acetyltransferase: SALWKB2_0337, SALWKB2_1752.
3-Oxopropanoate <=> 3-Hydroxypropanoate. 3-Hydroxypropanoate + NADP+ <=> 3-Oxopropanoate + NADPH + H+ (R09289, EC 1.1.1.-). Catalysed by 3-hydroxy acid dehydrogenase / malonic semialdehyde reductase: SALWKB2_0692.
Propenoyl-CoA <=> Propanoyl-CoA. Propanoyl-CoA + NADP+ <=> Propenoyl-CoA + NADPH + H+ (R00919, EC 1.3.1.-). Catalysed by acrylyl-CoA reductase (NADPH): SALWKB2_1733.
2-Oxoglutarate <=> L-Glutamate. L-Glutamate + NADP+ + H2O <=> 2-Oxoglutarate + Ammonia + NADPH + H+ (R00248, EC 1.4.1.13). Catalysed by glutamate synthase (NADPH) large chain: SALWKB2_0412; glutamate synthase (NADPH) small chain: SALWKB2_0413.
Geranylgeranyl diphosphate <=> Prephytoene diphosphate. 2 Geranylgeranyl diphosphate <=> Diphosphate + Prephytoene diphosphate (R02065, EC 2.5.1.32). Catalysed by 15-cis-phytoene synthase: SALWKB2_1031.
Prephytoene diphosphate <=> 15-cis-Phytoene. Prephytoene diphosphate <=> Diphosphate + 15-cis-Phytoene (R04218, EC 2.5.1.32). Catalysed by 15-cis-phytoene synthase: SALWKB2_1031.
trans-Anhydromevalonate 5-phosphate <=> Isopentenyl phosphate. trans-Anhydromevalonate 5-phosphate <=> Isopentenyl phosphate + CO2 (R12895, EC 4.1.1.126). Catalysed by flavin prenyltransferase: SALWKB2_0591.
5-Aminopentanoate <=> 5-Oxopentanoate. 5-Aminopentanoate + 2-Oxoglutarate <=> 5-Oxopentanoate + L-Glutamate (R02274, EC 2.6.1.48). Catalysed by 4-aminobutyrate aminotransferase / (S)-3-amino-2-methylpropionate transaminase / 5-aminovalerate transaminase: SALWKB2_0157.
5-Oxopentanoate <=> Glutarate. 5-Oxopentanoate + NAD+ + H2O <=> Glutarate + NADH + H+ (R02401, EC 1.2.1.20). Catalysed by succinate-semialdehyde dehydrogenase / glutarate-semialdehyde dehydrogenase: Succinate-semialdehyde, SALWKB2_0719.
Chorismate <=> Isochorismate (R01717, EC 5.4.4.2). Catalysed by isochorismate synthase: SALWKB2_2022.
L-Lysine <=> D-Lysine (R00460, EC 5.1.1.10). Catalysed by amino-acid racemase: SALWKB2_1318.
2-Phosphoglycolate <=> Glycolate. 2-Phosphoglycolate + H2O <=> Glycolate + Orthophosphate (R01334, EC 3.1.3.18). Catalysed by phosphoglycolate phosphatase: SALWKB2_0794.
Glycine <=> Ammonia. Glycine + Tetrahydrofolate + NAD+ <=> 5,10-Methylenetetrahydrofolate + Ammonia + CO2 + NADH + H+ (R01221, EC 1.4.1.27). Catalysed by dihydrolipoyl dehydrogenase: SALWKB2_0789, SALWKB2_1291.
Demethylmenaquinol <=> Menaquinol. Demethylmenaquinol + S-Adenosyl-L-methionine <=> Menaquinol + S-Adenosyl-L-homocysteine (R09736, EC 2.1.1.163). Catalysed by demethylmenaquinone methyltransferase / 2-methoxy-6-polyprenyl-1,4-benzoquinol methylase: SALWKB2_1336.
Coproporphyrin III <=> Fe-coproporphyrin III. Fe-coproporphyrin III + 2 H+ <=> Coproporphyrin III + Fe2+ (R11329, EC 4.99.1.9). Catalysed by protoporphyrin/coproporphyrin ferrochelatase: SALWKB2_1369.
3-Hydroxy-L-kynurenine <=> 3-Hydroxyanthranilate. 3-Hydroxy-L-kynurenine + H2O <=> 3-Hydroxyanthranilate + L-Alanine (R02668, EC 3.7.1.3). Catalysed by kynureninase: SALWKB2_0716.
(Z)-But-2-ene-1,2,3-tricarboxylate <=> (2S,3R)-3-Hydroxybutane-1,2,3-tricarboxylate. (2S,3R)-3-Hydroxybutane-1,2,3-tricarboxylate <=> (Z)-But-2-ene-1,2,3-tricarboxylate + H2O (R04425, EC 4.2.1.99). Catalysed by aconitate hydratase 2 / 2-methylisocitrate dehydratase: SALWKB2_1276.
L-Leucine <=> 4-Methyl-2-oxopentanoate. L-Leucine + 2-Oxoglutarate <=> 4-Methyl-2-oxopentanoate + L-Glutamate (R01090, EC 2.6.1.42). Catalysed by branched-chain amino acid aminotransferase: SALWKB2_1248.
D-Mannose 6-phosphate <=> D-Mannose 1-phosphate (R01818, EC 5.4.2.8). Catalysed by phosphomannomutase / phosphoglucomutase: SALWKB2_1231.
N-Acetyl-L-citrulline <=> L-Citrulline. N-Acetyl-L-citrulline + H2O <=> Acetate + L-Citrulline (R09107, EC 3.5.1.16). Catalysed by acetylornithine deacetylase: SALWKB2_2098.
Indoleglycerol phosphate <=> Indole. Indoleglycerol phosphate <=> Indole + D-Glyceraldehyde 3-phosphate (R02340, EC 4.2.1.20). Catalysed by tryptophan synthase alpha chain: SALWKB2_1812; tryptophan synthase beta chain: SALWKB2_1817.
5,10-Methylenetetrahydrofolate <=> 5-Methyltetrahydrofolate. 5-Methyltetrahydrofolate + NAD+ <=> 5,10-Methylenetetrahydrofolate + NADH + H+ (R07168, EC 1.5.1.54). Catalysed by methylenetetrahydrofolate reductase (NADH): SALWKB2_0142.
Thiamin monophosphate <=> Thiamine. Thiamin monophosphate + H2O <=> Thiamine + Orthophosphate (R02135, EC 3.1.3.100). Catalysed by ribosome biogenesis GTPase / thiamine phosphate phosphatase: SALWKB2_2170.
Dethiobiotin <=> Biotin. Dethiobiotin + Sulfur donor + 2 S-Adenosyl-L-methionine + 2 e- + 2 H+ <=> Biotin + 2 L-Methionine + 2 5'-Deoxyadenosine (R01078, EC 2.8.1.6). Catalysed by biotin synthase: SALWKB2_1131.
L-Threonine <=> 2-Oxobutanoate. L-Threonine <=> 2-Oxobutanoate + Ammonia (R00996, EC 4.3.1.19). Catalysed by threonine dehydratase: SALWKB2_0822.
7,8-Dihydroneopterin 3'-triphosphate <=> 6-Pyruvoyltetrahydropterin. 7,8-Dihydroneopterin 3'-triphosphate <=> 6-Pyruvoyltetrahydropterin + Triphosphate (R04286, EC 4.2.3.12). Catalysed by 6-pyruvoyltetrahydropterin/6-carboxytetrahydropterin synthase: SALWKB2_0578.
Ammonia <=> L-Glutamine. ATP + L-Glutamate + Ammonia <=> ADP + Orthophosphate + L-Glutamine (R00253, EC 6.3.1.2). Catalysed by glutamine synthetase: SALWKB2_0778, SALWKB2_1044.
(2R)-3-Sulfolactate <=> 3-Sulfopyruvate. (2R)-3-Sulfolactate + NAD+ <=> 3-Sulfopyruvate + NADH + H+ (R07136, EC 1.1.1.37). Catalysed by malate dehydrogenase: SALWKB2_1301.
Sedoheptulose 7-phosphate <=> D-glycero-beta-D-manno-Heptose 7-phosphate (R05645, EC 5.3.1.28). Catalysed by D-sedoheptulose 7-phosphate isomerase: SALWKB2_0584.
D-glycero-beta-D-manno-Heptose 1,7-bisphosphate <=> D-glycero-beta-D-manno-Heptose 1-phosphate. D-glycero-beta-D-manno-Heptose 1,7-bisphosphate + H2O <=> D-glycero-beta-D-manno-Heptose 1-phosphate + Orthophosphate (R05647, EC 3.1.3.82). Catalysed by D-glycero-D-manno-heptose 1,7-bisphosphate phosphatase: D-glycero-D-manno-heptose.
Reduced FMN <=> FMN. Reduced FMN + NAD+ <=> FMN + NADH + H+ (R05705, EC 1.5.1.36). Catalysed by flavin reductase (NADH): SALWKB2_1950.
1-Dephospho-KDO2-lipid A <=> 1-PEtN-KDO2-lipid A. Phosphatidylethanolamine + 1-Dephospho-KDO2-lipid A <=> Diacylglycerol + 1-PEtN-KDO2-lipid A (R12202, EC 2.7.8.43). Catalysed by lipid A ethanolaminephosphotransferase: SALWKB2_0567.
L-Serine <=> Pyruvate. L-Serine <=> Pyruvate + Ammonia (R00220, EC 4.3.1.19). Catalysed by threonine dehydratase: SALWKB2_0822.
CDP-4-dehydro-6-deoxy-D-glucose <=> CDP-4-dehydro-3,6-dideoxy-D-glucose. CDP-4-dehydro-3,6-dideoxy-D-glucose + NAD+ + H2O <=> CDP-4-dehydro-6-deoxy-D-glucose + NADH + H+ (R03391, EC 1.17.1.1). Catalysed by CDP-4-dehydro-6-deoxyglucose reductase, E3: SALWKB2_0888.
CDP-4-dehydro-6-deoxy-D-glucose <=> CDP-4-dehydro-3,6-dideoxy-D-glucose. CDP-4-dehydro-3,6-dideoxy-D-glucose + NADP+ + H2O <=> CDP-4-dehydro-6-deoxy-D-glucose + NADPH + H+ (R03392, EC 1.17.1.1). Catalysed by CDP-4-dehydro-6-deoxyglucose reductase, E3: SALWKB2_0888.
1D-myo-Inositol 3-phosphate <=> myo-Inositol. 1D-myo-Inositol 3-phosphate + H2O <=> myo-Inositol + Orthophosphate (R01187, EC 3.1.3.25). Catalysed by myo-inositol-1(or 4)-monophosphatase: SALWKB2_1113.
(S)-Malate <=> Pyruvate + CO2. (S)-Malate + NADP+ <=> Pyruvate + CO2 + NADPH + H+ (R00216, EC 1.1.1.40). Catalysed by malate dehydrogenase (oxaloacetate-decarboxylating)(NADP+): SALWKB2_0748.
Dihydrolipoylprotein <=> Lipoylprotein. Dihydrolipoylprotein + NAD+ <=> Lipoylprotein + NADH + H+ (R03815, EC 1.8.1.4). Catalysed by dihydrolipoyl dehydrogenase: SALWKB2_0789, SALWKB2_1291.
1-Acyl-sn-glycerol 3-phosphate <=> Phosphatidate. Phosphatidate + CoA <=> 1-Acyl-sn-glycerol 3-phosphate + Acyl-CoA (R02241, EC 2.3.1.51). Catalysed by 1-acyl-sn-glycerol-3-phosphate acyltransferase: SALWKB2_0993, SALWKB2_1003.
(S)-1-Pyrroline-5-carboxylate <=> L-Proline. L-Proline + NAD+ <=> (S)-1-Pyrroline-5-carboxylate + NADH + H+ (R01248, EC 1.5.1.2). Catalysed by pyrroline-5-carboxylate reductase: SALWKB2_0228.
Prephenate <=> L-Arogenate. Oxaloacetate + L-Arogenate <=> L-Aspartate + Prephenate (R01731, EC 2.6.1.57). Catalysed by aromatic-amino-acid transaminase: SALWKB2_1467.
L-Ornithine <=> D-Ornithine (R00672, EC 5.1.1.10). Catalysed by amino-acid racemase: SALWKB2_1318.
L-Arogenate <=> L-Phenylalanine. L-Arogenate <=> L-Phenylalanine + H2O + CO2 (R00691, EC 4.2.1.51). Catalysed by chorismate mutase / prephenate dehydratase: SALWKB2_1793.
D-Glucose 1-phosphate <=> D-Glucose 6-phosphate (R08639, EC 5.4.2.2). Catalysed by phosphomannomutase / phosphoglucomutase: SALWKB2_1231.
Hexadecanoic acid <=> Palmitoyl-CoA. ATP + Hexadecanoic acid + CoA <=> AMP + Palmitoyl-CoA + Diphosphate (R01280, EC 6.2.1.3). Catalysed by long-chain-fatty-acid---CoA ligase: SALWKB2_0730.
Ubiquinone + NADH + H+ => Ubiquinol + NAD+. Ubiquinone + NADH + H+ + 4 H+ <=> Ubiquinol + NAD+ + 4 H+ (R11945, EC 7.1.1.2). Catalysed by NADH-quinone oxidoreductase subunit A: SALWKB2_0070; NADH-quinone oxidoreductase subunit B: SALWKB2_0071; NADH-quinone oxidoreductase subunit C: SALWKB2_0072; NADH-quinone oxidoreductase subunit D: SALWKB2_0073; NADH-quinone oxidoreductase subunit E: SALWKB2_0074; NADH-quinone oxidoreductase subunit F: SALWKB2_0075; NADH-quinone oxidoreductase subunit G: SALWKB2_0076; NADH-quinone oxidoreductase subunit H: SALWKB2_0077; NADH-quinone oxidoreductase subunit I: SALWKB2_0078; NADH-quinone oxidoreductase subunit J: SALWKB2_0079; NADH-quinone oxidoreductase subunit K: SALWKB2_0080; NADH-quinone oxidoreductase subunit L: SALWKB2_0081; NADH-quinone oxidoreductase subunit M: SALWKB2_0082; NADH-quinone oxidoreductase subunit N: SALWKB2_0083.
D-Ribose 5-phosphate <=> 5-Phospho-alpha-D-ribose 1-diphosphate. ATP + D-Ribose 5-phosphate <=> AMP + 5-Phospho-alpha-D-ribose 1-diphosphate (R01049, EC 2.7.6.1). Catalysed by ribose-phosphate pyrophosphokinase: SALWKB2_1009.
2-Oxoadipate <=> Glutaryl-CoA. 2-Oxoadipate + CoA + NAD+ <=> Glutaryl-CoA + CO2 + NADH + H+ (R01933, EC 1.2.1.-). Catalysed by dihydrolipoyl dehydrogenase: SALWKB2_0789, SALWKB2_1291; 2-oxoglutarate dehydrogenase E2 component (dihydrolipoamide succinyltransferase): SALWKB2_1292.
Cadaverine <=> N-Hydroxycadaverine. Cadaverine + FADH2 + Oxygen <=> N-Hydroxycadaverine + FAD + H2O (R13598, EC 1.14.13.-). Catalysed by putrescine/cadaverine/1,3-diaminopropane N-hydroxylase: SALWKB2_2015.
Malonyl-[acyl-carrier protein] + Hexadecanoyl-[acp] <=> 3-Oxostearoyl-[acp]. Hexadecanoyl-[acp] + Malonyl-[acyl-carrier protein] <=> 3-Oxostearoyl-[acp] + Acyl-carrier protein + CO2 (R07762, EC 2.3.1.179, 2.3.1.41). Catalysed by 3-oxoacyl-[acyl-carrier-protein] synthase I: SALWKB2_0438; 3-oxoacyl-[acyl-carrier-protein] synthase II: SALWKB2_0441, SALWKB2_1839.
3-Oxostearoyl-[acp] <=> (3R)-3-Hydroxyoctadecanoyl-[acyl-carrier protein]. 3-Oxostearoyl-[acp] + NADPH + H+ <=> (3R)-3-Hydroxyoctadecanoyl-[acyl-carrier protein] + NADP+ (R07763, EC 1.1.1.100). Catalysed by 3-oxoacyl-[acyl-carrier protein] reductase: SALWKB2_0440, SALWKB2_1779.
(3R)-3-Hydroxyoctadecanoyl-[acyl-carrier protein] <=> (2E)-Octadecenoyl-[acp]. (3R)-3-Hydroxyoctadecanoyl-[acyl-carrier protein] <=> (2E)-Octadecenoyl-[acp] + H2O (R07764, EC 2.3.1.-, 4.2.1.-). Catalysed by 3-hydroxyacyl-[acyl-carrier-protein] dehydratase: SALWKB2_0050.
(2E)-Octadecenoyl-[acp] <=> Octadecanoyl-[acyl-carrier protein]. (2E)-Octadecenoyl-[acp] + NADH + H+ <=> Octadecanoyl-[acyl-carrier protein] + NAD+ (R07765, EC 1.3.1.9). Catalysed by enoyl-[acyl-carrier protein] reductase I: SALWKB2_1251.
Retinol <=> Retinal. Retinol + NAD+ <=> Retinal + NADH + H+ (R02124, EC 1.1.1.1). Catalysed by S-(hydroxymethyl)glutathione dehydrogenase / alcohol dehydrogenase: SALWKB2_2103; alcohol dehydrogenase, propanol-preferring: SALWKB2_0534, SALWKB2_0677.
CoA <=> Acyl-carrier protein. CoA + Apo-[acyl-carrier protein] <=> Adenosine 3',5'-bisphosphate + Acyl-carrier protein (R01625, EC 2.7.8.7). Catalysed by holo-[acyl-carrier protein] synthase: SALWKB2_0833.
Butanoyl-CoA <=> Acetoacetyl-CoA. Butanoyl-CoA + Acetoacetate <=> Butanoic acid + Acetoacetyl-CoA (R01365, EC 2.8.3.9). Catalysed by acetate CoA/acetoacetate CoA-transferase alpha subunit: SALWKB2_0335, SALWKB2_1749; acetate CoA/acetoacetate CoA-transferase beta subunit: SALWKB2_0336, SALWKB2_1750.
Acetoacetyl-CoA <=> Acetoacetate. Acetoacetyl-CoA + Acetate <=> Acetoacetate + Acetyl-CoA (R01359, EC 2.8.3.8). Catalysed by acetate CoA/acetoacetate CoA-transferase alpha subunit: SALWKB2_0335, SALWKB2_1749; acetate CoA/acetoacetate CoA-transferase beta subunit: SALWKB2_0336, SALWKB2_1750.
3-Oxopropanoate <=> beta-Alanine. beta-Alanine + 2-Oxoglutarate <=> 3-Oxopropanoate + L-Glutamate (R00908, EC 2.6.1.19). Catalysed by 4-aminobutyrate aminotransferase: SALWKB2_0720; 4-aminobutyrate aminotransferase / (S)-3-amino-2-methylpropionate transaminase / 5-aminovalerate transaminase: SALWKB2_0157.
Propanoyl-CoA <=> Propanoyl phosphate. Propanoyl-CoA + Orthophosphate <=> Propanoyl phosphate + CoA (R00921, EC 2.3.1.8). Catalysed by phosphate acetyltransferase: SALWKB2_2052.
L-Glutamate <=> L-Glutamine. L-Glutamine + H2O <=> L-Glutamate + Ammonia (R00256, EC 6.3.5.5). Catalysed by carbamoyl-phosphate synthase large subunit: SALWKB2_1489; carbamoyl-phosphate synthase small subunit: SALWKB2_1491.
L-Glutamate <=> D-Glutamate (R00260, EC 5.1.1.3). Catalysed by glutamate racemase: SALWKB2_0963.
2-Oxoglutarate <=> L-Glutamate. 2 L-Glutamate + NADP+ <=> L-Glutamine + 2-Oxoglutarate + NADPH + H+ (R00114, EC 1.4.1.13). Catalysed by glutamate synthase (NADPH) large chain: SALWKB2_0412; glutamate synthase (NADPH) small chain: SALWKB2_0413.
Pyridoxine <=> Pyridoxine phosphate. ATP + Pyridoxine <=> ADP + Pyridoxine phosphate (R01909, EC 2.7.1.35). Catalysed by pyridoxine kinase: SALWKB2_0230.
Glycine <=> L-Threonine. L-Threonine <=> Glycine + Acetaldehyde (R00751, EC 4.1.2.48). Catalysed by threonine aldolase: SALWKB2_0006.
Pyruvate <=> (S)-Lactate. (S)-Lactate + 2 Ferricytochrome c <=> Pyruvate + 2 Ferrocytochrome c + 2 H+ (R00196, EC 1.1.2.3). Catalysed by L-lactate dehydrogenase (cytochrome): SALWKB2_0307.
alpha-D-Ribose 1,2-cyclic phosphate 5-phosphate <=> D-Ribose 1,5-bisphosphate. alpha-D-Ribose 1,2-cyclic phosphate 5-phosphate + H2O <=> D-Ribose 1,5-bisphosphate (R10205, EC 3.1.4.55). Catalysed by phosphoribosyl 1,2-cyclic phosphate phosphodiesterase: SALWKB2_0456.
Pyruvate <=> Acetyl-CoA. Pyruvate + CoA + NAD+ <=> Acetyl-CoA + CO2 + NADH + H+ (R00209, EC 1.2.1.104). Catalysed by pyruvate dehydrogenase E1 component: SALWKB2_0787; dihydrolipoyl dehydrogenase: SALWKB2_0789, SALWKB2_1291; pyruvate dehydrogenase E2 component (dihydrolipoyllysine-residue acetyltransferase): SALWKB2_0788.
Pyruvate <=> (S)-Lactate. (S)-Lactate + NAD+ <=> Pyruvate + NADH + H+ (R00703, EC 1.1.1.27). Catalysed by L-lactate dehydrogenase: SALWKB2_2218.
Pyruvate <=> (R)-Lactate. (R)-Lactate + NAD+ <=> Pyruvate + NADH + H+ (R00704, EC 1.1.1.28). Catalysed by D-lactate dehydrogenase (quinone): SALWKB2_2209.
D-Alanine <=> D-Alanyl-D-alanine. ATP + 2 D-Alanine <=> ADP + Orthophosphate + D-Alanyl-D-alanine (R01150, EC 6.3.2.4). Catalysed by D-alanine-D-alanine ligase: SALWKB2_1670.
L-Cysteine <=> D-Cysteine (R00903, EC 5.1.1.10). Catalysed by amino-acid racemase: SALWKB2_1318.
Pyruvate <=> Acetate. Pyruvate + Ubiquinone + H2O <=> Acetate + Ubiquinol + CO2 (R03145, EC 1.2.5.1). Catalysed by pyruvate dehydrogenase (quinone): SALWKB2_0754.
3-Sulfino-L-alanine <=> Sulfur dioxide. 3-Sulfino-L-alanine <=> L-Alanine + Sulfur dioxide (R00863, EC 4.1.1.12). Catalysed by aspartate 4-decarboxylase: SALWKB2_1178.
L-Cysteine + [Enzyme]-cysteine <=> [Enzyme]-S-sulfanylcysteine. [Enzyme]-cysteine + L-Cysteine <=> [Enzyme]-S-sulfanylcysteine + L-Alanine (R07460, EC 2.8.1.7). Catalysed by cysteine desulfurase: SALWKB2_0550.
Pyruvate <=> (R)-Lactate. (R)-Lactate + Quinone <=> Pyruvate + Hydroquinone (R11591, EC 1.1.5.12). Catalysed by D-lactate dehydrogenase (quinone): SALWKB2_2209.
Oxaloacetate <=> L-Aspartate. L-Aspartate + H2O + Oxygen <=> Oxaloacetate + Ammonia + Hydrogen peroxide (R00357, EC 1.4.3.16). Catalysed by L-aspartate oxidase: SALWKB2_0976.
Glyoxylate <=> Glycolate. Glycolate + NAD+ <=> Glyoxylate + NADH + H+ (R00717, EC 1.1.1.29). Catalysed by glycerate dehydrogenase: SALWKB2_0013.
2-Oxoglutarate <=> Succinyl-CoA. 2-Oxoglutarate + CoA + NAD+ <=> Succinyl-CoA + CO2 + NADH + H+ (R08549, EC 1.2.1.105). Catalysed by 2-oxoglutarate dehydrogenase E1 component: SALWKB2_1293; dihydrolipoyl dehydrogenase: SALWKB2_0789, SALWKB2_1291; 2-oxoglutarate dehydrogenase E2 component (dihydrolipoamide succinyltransferase): SALWKB2_1292.
L-Glutamine <=> D-Glutamine (R00579, EC 5.1.1.10). Catalysed by amino-acid racemase: SALWKB2_1318.
(S)-Methylmalonate semialdehyde <=> L-3-Aminoisobutanoate. L-3-Aminoisobutanoate + 2-Oxoglutarate <=> (S)-Methylmalonate semialdehyde + L-Glutamate (R04188, EC 2.6.1.22). Catalysed by 4-aminobutyrate aminotransferase / (S)-3-amino-2-methylpropionate transaminase / 5-aminovalerate transaminase: SALWKB2_0157.
D-Phenylalanine <=> Phenylpyruvate. D-Phenylalanine + H2O + Quinone <=> Phenylpyruvate + Ammonia + Hydroquinone (R01374, EC 1.4.5.1). Catalysed by D-amino-acid dehydrogenase: SALWKB2_1798.
4-Hydroxyphenylacetate <=> 3,4-Dihydroxyphenylacetate. 4-Hydroxyphenylacetate + Oxygen + NADH + H+ <=> 3,4-Dihydroxyphenylacetate + NAD+ + H2O (R02698, EC 1.14.14.9). Catalysed by flavin reductase (NADH): SALWKB2_1950.
GTP <=> Guanosine 3'-diphosphate 5'-triphosphate. ATP + GTP <=> AMP + Guanosine 3'-diphosphate 5'-triphosphate (R00429, EC 2.7.6.5). Catalysed by GTP pyrophosphokinase: SALWKB2_1501; GTP diphosphokinase / guanosine-3',5'-bis(diphosphate) 3'-diphosphatase: SALWKB2_1473.
Guanosine 3'-diphosphate 5'-triphosphate <=> Guanosine 3',5'-bis(diphosphate). Guanosine 3'-diphosphate 5'-triphosphate + H2O <=> Guanosine 3',5'-bis(diphosphate) + Orthophosphate (R03409, EC 3.6.1.11, 3.6.1.40). Catalysed by exopolyphosphatase / guanosine-5'-triphosphate,3'-diphosphate pyrophosphatase: SALWKB2_0777.
Guanosine 3',5'-bis(diphosphate) <=> GDP. Guanosine 3',5'-bis(diphosphate) + H2O <=> GDP + Diphosphate (R00336, EC 3.1.7.2). Catalysed by GTP diphosphokinase / guanosine-3',5'-bis(diphosphate) 3'-diphosphatase: SALWKB2_1473.
Guanine <=> GMP. GMP + Diphosphate <=> Guanine + 5-Phospho-alpha-D-ribose 1-diphosphate (R01229, EC 2.4.2.8). Catalysed by hypoxanthine phosphoribosyltransferase: SALWKB2_2094.
Xanthine <=> Xanthosine 5'-phosphate. Xanthosine 5'-phosphate + Diphosphate <=> Xanthine + 5-Phospho-alpha-D-ribose 1-diphosphate (R02142, EC 2.4.2.8). Catalysed by hypoxanthine phosphoribosyltransferase: SALWKB2_2094.
Xanthosine 5'-phosphate <=> Xanthosine. Xanthosine 5'-phosphate + H2O <=> Xanthosine + Orthophosphate (R02719, EC 3.1.3.5). Catalysed by 5'-nucleotidase: SALWKB2_2267; 5'/3'-nucleotidase: SALWKB2_0637.
dGTP <=> dGMP. dGTP + H2O <=> dGMP + Diphosphate (R01855, EC 3.6.1.-). Catalysed by XTP/dITP diphosphohydrolase: SALWKB2_0849.
dGTP <=> Deoxyguanosine. dGTP + H2O <=> Deoxyguanosine + Triphosphate (R01856, EC 3.1.5.1). Catalysed by dGTPase: SALWKB2_0763.
Deoxyguanosine <=> dGMP. dGMP + H2O <=> Deoxyguanosine + Orthophosphate (R01968, EC 3.1.3.5). Catalysed by 5'-nucleotidase: SALWKB2_2267; 5'/3'-nucleotidase: SALWKB2_0637.
GTP <=> dGTP. GTP + Formate <=> dGTP + CO2 + H2O (R11633, EC 1.1.98.6). Catalysed by ribonucleoside-triphosphate reductase (formate): SALWKB2_2091.
Dihydrofolate <=> Folate. Dihydrofolate + NAD+ <=> Folate + NADH + H+ (R02235, EC 1.5.1.3). Catalysed by dihydrofolate reductase: SALWKB2_1210.
Folate <=> Tetrahydrofolate. Tetrahydrofolate + 2 NAD+ <=> Folate + 2 NADH + 2 H+ (R00937, EC 1.5.1.3). Catalysed by dihydrofolate reductase: SALWKB2_1210.
Folinic acid <=> 5,10-Methenyltetrahydrofolate. ATP + Folinic acid + H+ <=> ADP + Orthophosphate + 5,10-Methenyltetrahydrofolate (R02301, EC 6.3.3.2). Catalysed by 5-formyltetrahydrofolate cyclo-ligase: SALWKB2_0038.
Tetrahydrofolate <=> 10-Formyltetrahydrofolate. L-Methionyl-tRNA + 10-Formyltetrahydrofolate <=> Tetrahydrofolate + N-Formylmethionyl-tRNA (R03940, EC 2.1.2.9). Catalysed by methionyl-tRNA formyltransferase: SALWKB2_0147.
Tetrahydrofolate <=> 5,10-Methenyltetrahydrofolate. 5'-Phosphoribosylglycinamide + 5,10-Methenyltetrahydrofolate + H2O <=> 5'-Phosphoribosyl-N-formylglycinamide + Tetrahydrofolate (R04326, EC 2.1.2.2). Catalysed by phosphoribosylglycinamide formyltransferase 1: SALWKB2_0964.
Folate <=> Tetrahydrofolate. Tetrahydrofolate + 2 NADP+ <=> Folate + 2 NADPH + 2 H+ (R00940, EC 1.5.1.3). Catalysed by dihydrofolate reductase: SALWKB2_1210.
Dihydrofolate <=> Folate. Dihydrofolate + NADP+ <=> Folate + NADPH + H+ (R02236, EC 1.5.1.3). Catalysed by dihydrofolate reductase: SALWKB2_1210.
P1,P4-Bis(5'-adenosyl)tetraphosphate <=> ADP. P1,P4-Bis(5'-adenosyl)tetraphosphate + H2O <=> 2 ADP (R00125, EC 3.6.1.41). Catalysed by bis(5'-nucleosyl)-tetraphosphatase (symmetrical): SALWKB2_0846.
Adenosine <=> Adenine. Adenosine + Orthophosphate <=> Adenine + alpha-D-Ribose 1-phosphate (R01561, EC 2.4.2.1). Catalysed by purine-nucleoside/S-methyl-5'-thioadenosine phosphorylase / adenosine deaminase: SALWKB2_0423.
AMP <=> Adenine. AMP + Diphosphate <=> Adenine + 5-Phospho-alpha-D-ribose 1-diphosphate (R00190, EC 2.4.2.7). Catalysed by adenine phosphoribosyltransferase: SALWKB2_1502.
dADP <=> dAMP. ATP + dAMP <=> ADP + dADP (R01547, EC 2.7.4.3). Catalysed by adenylate kinase: SALWKB2_1135.
dAMP <=> Deoxyadenosine. dAMP + H2O <=> Deoxyadenosine + Orthophosphate (R02088, EC 3.1.3.5). Catalysed by 5'-nucleotidase: SALWKB2_2267; 5'/3'-nucleotidase: SALWKB2_0637.
ATP <=> dATP. ATP + Formate <=> dATP + CO2 + H2O (R11634, EC 1.1.98.6). Catalysed by ribonucleoside-triphosphate reductase (formate): SALWKB2_2091.

Name of this pathway: Metabolic pathways - Snodgrassella alvi
KEGG pathway salv01100
